One subsystem of SRR9220590.asm1 (Gibbons-Lab/2021_microbiome_course_data), a genome-scale metabolic model of an organism or community that the file does not name: 10 reactions and 2 genes.
The model file names no subsystems; reactions are grouped by the subsystem or pathway that their identifiers have in BiGG, VMH, KEGG or MetaCyc, so a group may be only a fragment of its pathway.

1. TNT nitroreductase 4 Hydroxylamino 2 6 dinitrotoluene
   H+ + 2 NADPH + 2 4 6 Trinitrotoluene → 4 Hydroxylamino 2 6 dinitrotoluene + H2O + 2 NADP+  (cytosol)
   Genes: k141_67_128 or k141_86_64

2. 2 4 6 dinitrotoluene meisenheimer dihydrideTNT derived hydroxylamines condensation
   4 Hydroxylamino 2 6 dinitrotoluene + 2 4 6 trinitrotoluene Meisenheimer dihydride complex → N N bis 3 5 dinitrotolyl amine + H2O + Nitrite  (cytosol)
   Genes: none (spontaneous)

3. N N bis 3 5 dinitrotolyl  amine extrusion pump
   N N bis 3 5 dinitrotolyl amine [cytosol] + H+ [periplasm] → N N bis 3 5 dinitrotolyl amine [extracellular space] + H+ [cytosol]

4. TNT nitroreductase 4 Hydroxylamino 2 6 dinitrotoluene
   H+ + 2 NADH + 2 4 6 Trinitrotoluene → 4 Hydroxylamino 2 6 dinitrotoluene + H2O + 2 NAD+  (cytosol)
   Genes: k141_67_128

5. TNT nitroreductase 2 Hydroxylamino 4 6 dinitrotoluene
   H+ + 2 NADPH + 2 4 6 Trinitrotoluene → 2 Hydroxylamino 4 6 dinitrotoluene + H2O + 2 NADP+  (cytosol)
   Genes: k141_67_128 or k141_86_64

6. 2 4 6 dinitrotoluene meisenheimer dihydrideTNT derived hydroxylamines condensation
   2 Hydroxylamino 4 6 dinitrotoluene + 2 4 6 trinitrotoluene Meisenheimer dihydride complex → N 2 methyl 3 5 dinitrophenyl 4 methyl 3 5 dinitroaniline + H2O + Nitrite  (cytosol)
   Genes: none (spontaneous)

7. N  2 methyl 3 5 dinitrophenyl  4 methyl 3 5 dinitroaniline extrusion pump
   N 2 methyl 3 5 dinitrophenyl 4 methyl 3 5 dinitroaniline [cytosol] + H+ [periplasm] → N 2 methyl 3 5 dinitrophenyl 4 methyl 3 5 dinitroaniline [extracellular space] + H+ [cytosol]

8. TNT nitroreductase 2 Hydroxylamino 4 6 dinitrotoluene
   H+ + 2 NADH + 2 4 6 Trinitrotoluene → 2 Hydroxylamino 4 6 dinitrotoluene + H2O + 2 NAD+  (cytosol)
   Genes: k141_67_128

9. TNT nitroreductase Meisenheimer monohydride complex forming
   H+ + NADPH + 2 2 4 6 Trinitrotoluene → NADP+ + 2 2 4 6 Trinitrotoluene Meisenheimer monohydride complex  (cytosol)

10. TNT nitroreductase Meisenheimer dihydride complex forming
   H+ + NADPH + 2 2 4 6 Trinitrotoluene Meisenheimer monohydride complex → NADP+ + 2 2 4 6 trinitrotoluene Meisenheimer dihydride complex  (cytosol)

Genes: k141_67_128, k141_86_64

Subsystem: Xenobiotic tolerance